Drug metabolism - cytochrome P450 in Helicobacter pylori HUP-B14
Subsystem of 1163743.3 (emmamglass/PATHGENN), a genome-scale metabolic model of Helicobacter pylori HUP-B14. It holds 3 reactions and 1 gene.
The model file names no subsystems; reactions are grouped by the subsystem or pathway that their identifiers have in BiGG, VMH, KEGG or MetaCyc, so a group may be only a fragment of its pathway.
Identifiers like hya:HY04AAS1_1631 are KEGG genes, often of other species, which seem to stand in for this genome's matching genes.

1. 2-phenyl-1,3-propanediol monocarbamate:NAD+ oxidoreductase (rxn11834_c), EC 1.1.1.1
   2-Phenyl-1,3-propanediol monocarbamate + NAD <-> 3-Carbamoyl-2-phenylpropionaldehyde + NADH + H+  (cytosol)
   Genes: hya:HY04AAS1_1631

2. 4-hydroxy-5-phenyltetrahydro-1,3-oxazin-2-one:NAD+ oxidoreductase (rxn11838_c), EC 1.1.1.1
   4-Hydroxy-5-phenyltetrahydro-1,3-oxazin-2-one + NAD -> 5-Phenyl-1,3-oxazinane-2,4-dione + NADH + H+  (cytosol)
   Genes: hya:HY04AAS1_1631

3. alcophosphamide:NAD+ oxidoreductase (rxn11809_c), EC 1.1.1.1
   Aldophosphamide + NADH + H+ <-> Alcophosphamide + NAD  (cytosol)
   Genes: hya:HY04AAS1_1631